AGORA2 Escherichia coli O103H2 str 12009: Squalene and cholesterol synthesis
Organism: Escherichia coli O103H2 str 12009
4 reactions and 7 genes.

1. Diphosphomevalonate Decarboxylase, Cytosol
   (R)-5-Diphosphomevalonate + ATP => ADP + CO2 + Isopentenyl diphosphate + phosphate  (cytosol)
   Genes: WP_000137657.1
   MetaNetX MNXR68753

2. Isopentenyl-Diphosphate D-Isomerase, EC 5.3.3.2
   Isopentenyl diphosphate <=> Dimethylallyl diphosphate  (cytosol)
   Genes: ECO103_RS18245 or WP_001192814.1
   Rhea 23287; KEGG R01123; MetaNetX MNXR100796

3. (2E,6E)-farnesyl-diphosphate diphosphate-lyase(alpha-farnesene-forming)
   Farnesyl diphosphate <=> alpha-Farnesene + Diphosphate  (cytosol)
   Genes: ECO103_RS14720 or WP_000918470.1

4. Mevalonate Kinase (ATP) Cytosol
   ATP + (R)-mevalonate => (R)-5-phosphonatomevalonate(3-) + ADP + H+  (cytosol)
   Genes: WP_001219312.1 or ECO103_RS15225
   MetaNetX MNXR3507